One subsystem of ecModel (SysBioChalmers/EnzymeConstrained_humanModels), a genome-scale metabolic model of Homo sapiens: 54 reactions and 16 genes.

1. (No1)
   AMP [cytosol] + phytanoyl-CoA [cytosol] + PPi [cytosol] + 0.00023148 prot_O14975 [extracellular] → ATP [cytosol] + CoA [cytosol] + phytanic acid [cytosol]
   Genes: SLC27A2

2. (reversible) (No1)
   ATP [cytosol] + CoA [cytosol] + phytanic acid [cytosol] + 0.0095785 prot_O14975 [extracellular] → AMP [cytosol] + phytanoyl-CoA [cytosol] + PPi [cytosol]
   Genes: SLC27A2

3. (No1)
   AMP [peroxisome] + phytanoyl-CoA [peroxisome] + PPi [peroxisome] + 0.00023148 prot_O14975 [extracellular] → ATP [peroxisome] + CoA [peroxisome] + phytanic acid [peroxisome]
   Genes: SLC27A2

4. (reversible) (No1)
   ATP [peroxisome] + CoA [peroxisome] + phytanic acid [peroxisome] + 0.0095785 prot_O14975 [extracellular] → AMP [peroxisome] + phytanoyl-CoA [peroxisome] + PPi [peroxisome]
   Genes: SLC27A2

5. (No1)
   AKG [peroxisome] + O2 [peroxisome] + phytanoyl-CoA [peroxisome] + 9.8666 prot_O14832 [extracellular] → 2-hydroxyphytanoyl-CoA [peroxisome] + CO2 [peroxisome] + succinate [peroxisome]
   Genes: PHYH

6. (No1)
   2-hydroxyphytanoyl-CoA [peroxisome] + 2.0576e-06 prot_Q9UJ83 [extracellular] → 2(S)-pristanal [peroxisome] + formyl-CoA [peroxisome]
   Genes: HACL1

7. (No1)
   2(S)-pristanal [peroxisome] + H2O [peroxisome] + NAD+ [peroxisome] + 9.8666 prot_O14832 [extracellular] → (2R,6S,10S)-pristanate [peroxisome] + H+ [peroxisome] + NADH [peroxisome]
   Genes: PHYH

8. (arm)
   (2R,6S,10S)-pristanate + ATP + CoA → pmet_HMR_3489  (peroxisome)
   Genes: ACSL4 or ACOT2 or ACSL3 or SLC27A2 or ACSL1 or ACSL6 or ACSL5

9. (No1)
   0.0095785 prot_O60488 [extracellular] + pmet_HMR_3489 [peroxisome] → (2S)-pristanoyl-CoA [peroxisome] + AMP [peroxisome] + PPi [peroxisome]
   Genes: ACSL4

10. (arm)
   (2S)-pristanoyl-CoA + O2 → pmet_HMR_3498  (peroxisome)
   Genes: ACOX3 or ACOX1

11. (No1)
   12.8601 prot_O15254 [extracellular] + pmet_HMR_3498 [peroxisome] → H2O2 [peroxisome] + trans-2,3-dehydropristanoyl-CoA [peroxisome]
   Genes: ACOX3

12. (No1)
   H2O [peroxisome] + trans-2,3-dehydropristanoyl-CoA [peroxisome] + 1.5288e-07 prot_Q08426 [extracellular] → 3-hydroxypristanoyl-CoA [peroxisome]
   Genes: EHHADH

13. (arm)
   3-hydroxypristanoyl-CoA + NAD+ → pmet_HMR_3503  (peroxisome)
   Genes: EHHADH or HSD17B4

14. (No1)
   1.5288e-07 prot_Q08426 [extracellular] + pmet_HMR_3503 [peroxisome] → 3-ketopristanoyl-CoA [peroxisome] + H+ [peroxisome] + NADH [peroxisome]
   Genes: EHHADH

15. (arm)
   3-ketopristanoyl-CoA + CoA → pmet_HMR_3505  (peroxisome)
   Genes: ACAA1 or MYO5B

16. (No1)
   1.8769e-05 prot_P09110 [extracellular] + pmet_HMR_3505 [peroxisome] → 4,8,12-trimethyltridecanoyl-CoA [peroxisome] + propanoyl-CoA [peroxisome]
   Genes: ACAA1

17. (arm)
   4,8,12-trimethyltridecanoyl-CoA + O2 → pmet_HMR_3506  (peroxisome)
   Genes: ACOX3 or ACOX1

18. (No1)
   12.8601 prot_O15254 [extracellular] + pmet_HMR_3506 [peroxisome] → (4R,8R,12R)-trimethyl-(2E)-tridecenoyl-CoA [peroxisome] + H2O2 [peroxisome]
   Genes: ACOX3

19. (No1)
   (4R,8R,12R)-trimethyl-(2E)-tridecenoyl-CoA [peroxisome] + H2O [peroxisome] + 1.5288e-07 prot_Q08426 [extracellular] → 3(R)-hydroxy-(4R,8R,12R)-trimethyl-tridecanoyl-CoA [peroxisome]
   Genes: EHHADH

20. (arm)
   3(R)-hydroxy-(4R,8R,12R)-trimethyl-tridecanoyl-CoA + NAD+ → pmet_HMR_3509  (peroxisome)
   Genes: EHHADH or HSD17B4

21. (No1)
   1.5288e-07 prot_Q08426 [extracellular] + pmet_HMR_3509 [peroxisome] → 3-oxo-(4R,8R,12R)-trimethyl-tridecanoyl-CoA [peroxisome] + H+ [peroxisome] + NADH [peroxisome]
   Genes: EHHADH

22. (arm)
   3-oxo-(4R,8R,12R)-trimethyl-tridecanoyl-CoA + CoA → pmet_HMR_3510  (peroxisome)
   Genes: ACAA1 or MYO5B

23. (No1)
   1.8769e-05 prot_P09110 [extracellular] + pmet_HMR_3510 [peroxisome] → (2R,6R,10R)-trimethyl-hendecanoyl-CoA [peroxisome] + acetyl-CoA [peroxisome]
   Genes: ACAA1

24. (No1)
   (2R,6R,10R)-trimethyl-hendecanoyl-CoA [peroxisome] + 4.5612e-06 prot_Q9UHK6 [extracellular] → (2S,6R,10R)-trimethyl-hendecanoyl-CoA [peroxisome]
   Genes: AMACR

25. (arm)
   (2S,6R,10R)-trimethyl-hendecanoyl-CoA + O2 → pmet_HMR_3512  (peroxisome)
   Genes: ACOX3 or ACOX1

26. (No1)
   12.8601 prot_O15254 [extracellular] + pmet_HMR_3512 [peroxisome] → (2S,6R,10R)-trimethyl-(2E)-hendecenoyl-CoA [peroxisome] + H2O2 [peroxisome]
   Genes: ACOX3

27. (No1)
   (2S,6R,10R)-trimethyl-(2E)-hendecenoyl-CoA [peroxisome] + H2O [peroxisome] + 1.5288e-07 prot_Q08426 [extracellular] → 3(R)-hydroxy-(2S,6R,10)-trimethyl-hendecanoyl-CoA [peroxisome]
   Genes: EHHADH

28. (arm)
   3(R)-hydroxy-(2S,6R,10)-trimethyl-hendecanoyl-CoA + NAD+ → pmet_HMR_3514  (peroxisome)
   Genes: EHHADH or HSD17B4

29. (No1)
   1.5288e-07 prot_Q08426 [extracellular] + pmet_HMR_3514 [peroxisome] → 3-oxo-(2S,6R,10R)-trimethyl-hendecanoyl-CoA [peroxisome] + H+ [peroxisome] + NADH [peroxisome]
   Genes: EHHADH

30. (arm)
   3-oxo-(2S,6R,10R)-trimethyl-hendecanoyl-CoA + CoA → pmet_HMR_3515  (peroxisome)
   Genes: ACAA1 or MYO5B

31. (No1)
   1.8769e-05 prot_P09110 [extracellular] + pmet_HMR_3515 [peroxisome] → 4(R),8-dimethyl-nonanoyl-CoA [peroxisome] + propanoyl-CoA [peroxisome]
   Genes: ACAA1

32. (No2)
   1.8769e-05 prot_Q9ULV0 [extracellular] + pmet_HMR_3515 [peroxisome] → 4(R),8-dimethyl-nonanoyl-CoA [peroxisome] + propanoyl-CoA [peroxisome]
   Genes: MYO5B

33. (No2)
   1.4172e-06 prot_P51659 [extracellular] + pmet_HMR_3514 [peroxisome] → 3-oxo-(2S,6R,10R)-trimethyl-hendecanoyl-CoA [peroxisome] + H+ [peroxisome] + NADH [peroxisome]
   Genes: HSD17B4

34. (No2)
   12.8601 prot_Q15067 [extracellular] + pmet_HMR_3512 [peroxisome] → (2S,6R,10R)-trimethyl-(2E)-hendecenoyl-CoA [peroxisome] + H2O2 [peroxisome]
   Genes: ACOX1

35. (No2)
   1.8769e-05 prot_Q9ULV0 [extracellular] + pmet_HMR_3510 [peroxisome] → (2R,6R,10R)-trimethyl-hendecanoyl-CoA [peroxisome] + acetyl-CoA [peroxisome]
   Genes: MYO5B

36. (No2)
   1.4172e-06 prot_P51659 [extracellular] + pmet_HMR_3509 [peroxisome] → 3-oxo-(4R,8R,12R)-trimethyl-tridecanoyl-CoA [peroxisome] + H+ [peroxisome] + NADH [peroxisome]
   Genes: HSD17B4

37. (No2)
   12.8601 prot_Q15067 [extracellular] + pmet_HMR_3506 [peroxisome] → (4R,8R,12R)-trimethyl-(2E)-tridecenoyl-CoA [peroxisome] + H2O2 [peroxisome]
   Genes: ACOX1

38. (No2)
   1.8769e-05 prot_Q9ULV0 [extracellular] + pmet_HMR_3505 [peroxisome] → 4,8,12-trimethyltridecanoyl-CoA [peroxisome] + propanoyl-CoA [peroxisome]
   Genes: MYO5B

39. (No2)
   1.4172e-06 prot_P51659 [extracellular] + pmet_HMR_3503 [peroxisome] → 3-ketopristanoyl-CoA [peroxisome] + H+ [peroxisome] + NADH [peroxisome]
   Genes: HSD17B4

40. (No2)
   12.8601 prot_Q15067 [extracellular] + pmet_HMR_3498 [peroxisome] → H2O2 [peroxisome] + trans-2,3-dehydropristanoyl-CoA [peroxisome]
   Genes: ACOX1

41. (reversible) (arm)
   (2S)-pristanoyl-CoA + AMP + PPi → pmet_HMR_3489_REV  (peroxisome)
   Genes: ACSL4 or ACOT2 or ACSL3 or SLC27A2 or ACSL1 or ACSL6 or ACSL5

42. (reversible) (No1)
   0.00023148 prot_O60488 [extracellular] + pmet_HMR_3489_REV [peroxisome] → (2R,6S,10S)-pristanate [peroxisome] + ATP [peroxisome] + CoA [peroxisome]
   Genes: ACSL4

43. (reversible) (No2)
   8.4175e-07 prot_P49753 [extracellular] + pmet_HMR_3489_REV [peroxisome] → (2R,6S,10S)-pristanate [peroxisome] + ATP [peroxisome] + CoA [peroxisome]
   Genes: ACOT2

44. (reversible) (No3)
   0.00023148 prot_O95573 [extracellular] + pmet_HMR_3489_REV [peroxisome] → (2R,6S,10S)-pristanate [peroxisome] + ATP [peroxisome] + CoA [peroxisome]
   Genes: ACSL3

45. (reversible) (No4)
   0.00023148 prot_O14975 [extracellular] + pmet_HMR_3489_REV [peroxisome] → (2R,6S,10S)-pristanate [peroxisome] + ATP [peroxisome] + CoA [peroxisome]
   Genes: SLC27A2

46. (reversible) (No5)
   0.00023148 prot_P33121 [extracellular] + pmet_HMR_3489_REV [peroxisome] → (2R,6S,10S)-pristanate [peroxisome] + ATP [peroxisome] + CoA [peroxisome]
   Genes: ACSL1

47. (reversible) (No6)
   0.00023148 prot_Q9UKU0 [extracellular] + pmet_HMR_3489_REV [peroxisome] → (2R,6S,10S)-pristanate [peroxisome] + ATP [peroxisome] + CoA [peroxisome]
   Genes: ACSL6

48. (reversible) (No7)
   0.00023148 prot_Q9ULC5 [extracellular] + pmet_HMR_3489_REV [peroxisome] → (2R,6S,10S)-pristanate [peroxisome] + ATP [peroxisome] + CoA [peroxisome]
   Genes: ACSL5

49. (No2)
   8.4175e-07 prot_P49753 [extracellular] + pmet_HMR_3489 [peroxisome] → (2S)-pristanoyl-CoA [peroxisome] + AMP [peroxisome] + PPi [peroxisome]
   Genes: ACOT2

50. (No3)
   0.0095785 prot_O95573 [extracellular] + pmet_HMR_3489 [peroxisome] → (2S)-pristanoyl-CoA [peroxisome] + AMP [peroxisome] + PPi [peroxisome]
   Genes: ACSL3

51. (No4)
   0.0095785 prot_O14975 [extracellular] + pmet_HMR_3489 [peroxisome] → (2S)-pristanoyl-CoA [peroxisome] + AMP [peroxisome] + PPi [peroxisome]
   Genes: SLC27A2

52. (No5)
   0.0095785 prot_P33121 [extracellular] + pmet_HMR_3489 [peroxisome] → (2S)-pristanoyl-CoA [peroxisome] + AMP [peroxisome] + PPi [peroxisome]
   Genes: ACSL1

53. (No6)
   0.0095785 prot_Q9UKU0 [extracellular] + pmet_HMR_3489 [peroxisome] → (2S)-pristanoyl-CoA [peroxisome] + AMP [peroxisome] + PPi [peroxisome]
   Genes: ACSL6

54. (No7)
   0.0095785 prot_Q9ULC5 [extracellular] + pmet_HMR_3489 [peroxisome] → (2S)-pristanoyl-CoA [peroxisome] + AMP [peroxisome] + PPi [peroxisome]
   Genes: ACSL5

Genes: SLC27A2, PHYH, HACL1, ACSL4, ACOT2, ACSL3, ACSL1, ACSL6, ACSL5, ACOX3, ACOX1, EHHADH, HSD17B4, ACAA1, MYO5B, AMACR

Subsystem: Beta oxidation of phytanic acid (peroxisomal)